EMBL GEMs Pseudomonas mendocina ymp: genome-scale metabolic model of Pseudomonas mendocina ymp
Built automatically with CarveMe from the RefSeq genome (Machado et al. 2018, PMID 30192979).

The model has 1758 reactions, 1226 metabolites and 1068 genes. Metabolites by compartment: cytosol 863, periplasm 211, extracellular space 152.
The model file names no subsystems; reactions are grouped by the subsystem or pathway that their identifiers have in BiGG, VMH, KEGG or MetaCyc, so a group may be only a fragment of its pathway.

Subsystems (reactions, genes):
- Exchange and demand reactions: 154, 0
- Transport, Inner Membrane: 150, 111
- Glycerophospholipid metabolism: 132, 28
- Cofactor and Prosthetic Group Biosynthesis: 128, 131
- Cell Envelope Biosynthesis: 128, 52
- Alternate Carbon Metabolism: 92, 77
- Nucleotide Salvage Pathway: 83, 62
- Transport, Outer Membrane Porin: 74, 10
- Transport: 64, 71
- Membrane Lipid Metabolism: 50, 27
- Lipopolysaccharide Biosynthesis / Recycling: 48, 25
- Arginine and proline metabolism: 41, 44
- Transport, extracellular: 36, 41
- Inorganic Ion Transport and Metabolism: 35, 38
- Transport, Outer Membrane: 31, 17
- Murein Recycling: 29, 22
- Oxidative Phosphorylation: 29, 65
- PHAs Metabolism: 24, 5
- Purine and Pyrimidine Biosynthesis: 21, 24
- Valine, leucine, and isoleucine metabolism: 20, 17
- Glycolysis / Gluconeogenesis: 20, 27
- Tyrosine, Tryptophan, and Phenylalanine Metabolism: 20, 25
- Lysine metabolism: 16, 10
- Reactions with no subsystem: 15, 12
- Threonine and Lysine Metabolism: 14, 15
- Histidine metabolism: 14, 16
- Pyruvate metabolism: 13, 17
- Citric Acid Cycle: 13, 19
- Cysteine Metabolism: 12, 18
- Murein Biosynthesis: 12, 9
- Methionine Metabolism: 11, 12
- Carbohydrates and related molecules: 11, 8
- Pentose phosphate pathway: 11, 10
- Alanine and Aspartate Metabolism: 10, 18
- Glycine and Serine Metabolism: 10, 13
- Nitrogen metabolism: 9, 12
- Folate Metabolism: 8, 15
- 4 hydroxyphenylacetate catabolism: 7, 2
- Glutamate metabolism: 6, 9
- Anaplerotic Reactions: 6, 7
- Tyrosine metabolism: 5, 4
- Aromatic Compounds Degradation, B Ketoadipate pathway: 5, 3
- Lipids: 5, 4
- Vitamins and Cofactor Biosynthesis: 5, 3
- Amino Acid Metabolism: 5, 5
- Methylglyoxal Metabolism: 5, 10
- Aromatic Compound degradation: 5, 2
- Sulfur metabolism: 4, 4
- Valine, leucine and isoleucine degradation: 4, 3
- Phosphate and sulfur: 4, 2
- Glyoxylate Metabolism: 4, 4
- NAD Metabolism: 4, 2
- Fatty Acid Degradation: 3, 5
- Propanoate metabolism: 3, 5
- TCA cycle: 3, 5
- Fatty Acid Metabolism: 3, 1
- Folate biosynthesis: 3, 2
- Fatty acid activation: 3, 2
- Membrane bioenergetics: 3, 2
- Central Metabolism: 3, 6
- Putative Transporters: 3, 2
- Glyoxylate and dicarboxylate metabolism: 3, 8
- Glycine, serine, alanine, and threonine metabolism: 3, 3
- Nucleotides and nucleic acids: 2, 2
- Glycerolipid metabolism: 2, 5
- Purine metabolism: 2, 1
- Glycine, serine and threonine metabolism: 2, 4
- Alternate Carbon and Nitrogen source, Amines and Polyamines Metabolism: 2, 3
- Other Amino Acid Metabolism: 2, 5
- Riboflavin metabolism: 2, 4
- Galactose metabolism: 2, 0
- Biomass and maintenance functions: 2, 3
- Gluconeogenesis: 2, 3
- Respiration: 2, 2
- Benzoate degradation: 1, 1
- Urea cycle and metabolism of amino groups: 1, 1
- Nucleotide Metabolism: 1, 0
- Thiamine metabolism: 1, 0
- Coenzymes and prosthetic groups: 1, 0
- IMP Biosynthesis: 1, 2
- Redox Metabolism: 1, 3
- beta-Alanine metabolism: 1, 0
- Transport, ABC system: 1, 2
- Pyrimidine metabolism: 1, 1
- Secondary transporters: 1, 0
- UTP/CTP de novo Synthesis: 1, 0
- Tetrahydrobiopterin: 1, 1
- Methane metabolism: 1, 6
- Wood Ljungadhl Pathway: 1, 1
- Photosynthesis: 1, 0
- Glutathione metabolism: 1, 3
- Butanoate metabolism: 1, 0
- Terpenoid backbone biosynthesis: 1, 1
- Amino acids and related molecules: 1, 1
- Channel-type facilitator: 1, 5
- Starch and sucrose metabolism: 1, 2
- Polyprenyl Metabolism: 1, 1
- Inositol phosphate metabolism: 1, 0
- Respiratory chain: 1, 1
- Other: 1, 0
- Arabinogalactan biosynthesis: 1, 1
- Photorespiration/Glyoxylate Degredation: 1, 1
- Aromatic Acid Breakdown: 1, 1
- Homogentisate Pathway: 1, 1
- Nucleotides: 1, 2
- PEP-dependent transporter: 1, 0
- Alanine, aspartate and glutamate metabolism: 1, 1
- Oxidoreduction of electron transfer metabolites: 1, 1
- SUCC transport: 1, 1
- SUC transport: 1, 0
- Lipopolysaccharide biosynthesis: 1, 1
- Cofactor and Prosthetic Group Metabolism: 1, 3
- Tryptophan metabolism: 1, 3
- Aminosugar metabolism: 1, 1
- UREA CYCLE: 1, 3

Biomass reaction Biomass reaction: 0.000215957 10-Formyltetrahydrofolate + 0.497466 L-Alanine + 0.000215957 S-Adenosyl-L-methionine + 0.286451 L-Arginine + 0.233442 L-Asparagine + 0.233442 L-Aspartate + 52.4155 ATP + 0.00504062 Calcium + 0.00504062 Chloride + 0.000557809 Coenzyme A + 9.68419e-05 Co2+ + 0.129292 CTP + 0.000686609 Cu2+ + 0.0886878 L-Cysteine + 0.0253397 DATP + 0.0261638 DCTP + 0.0261638 DGTP + 0.0253397 DTTP + 0.000215957 Flavin adenine dinucleotide oxidized + 0.00650293 Fe2+ + 0.00756142 Fe3+ + 0.254849 L-Glutamine + 0.254849 L-Glutamate + 0.59329 Glycine + 0.208303 GTP + 47.0666 H2O + 0.0917461 L-Histidine + 0.281354 L-Isoleucine + 0.189029 Potassium + 0.436303 L-Leucine + 0.332324 L-Lysine + 0.148832 L-Methionine + 0.00840103 Magnesium + 0.000215957 5,10-Methylenetetrahydrofolate + 0.000669178 Mn2+ + 9.68419e-05 Menaquinol 8 + 0.00177318 Nicotinamide adenine dinucleotide + 0.000432883 Nicotinamide adenine dinucleotide phosphate + 0.179414 L-Phenylalanine + 0.214074 L-Proline + 0.000215957 Pyridoxal 5'-phosphate + 0.000215957 Riboflavin + 0.208977 L-Serine + 0.004201 Sulfate + 0.000215957 5,6,7,8-Tetrahydrofolate + 0.000215957 Thiamine diphosphate + 0.245675 L-Threonine + 0.0550478 L-Tryptophan + 0.133541 L-Tyrosine + 0.0968419 Undecaprenyl-diphospho-N-acetylmuramoyl-(N-acetylglucosamine)-L-ala-D-glu-meso-2,6-diaminopimeloyl-D-ala-D-ala + 0.139553 UTP + 0.409798 L-Valine + 0.000330231 Zinc => 52.2462 ADP + 52.2462 H+ + 52.242 Phosphate + 0.749462 Diphosphate